Clostridium_innocuum_HFG2 (aitorres2/Analysis-of-Metabolic-Interactions-in-a-Synthetic-Consortium-Including-Butyrogenic-Gut-Microbes): fatty acid beta-oxidation V (unsaturated, odd number, di-isomerase-dependent)
Organism: [Clostridium] innocuum
5 reactions and 1 gene.

reaction | equation | compartment | EC | gene rule | PMID
acyl-CoA oxidase (octadecanoyl-CoA), peroxisomal | H+ + O2 + strcoa => H2O2 + (2E)-Octadecenoyl-CoA | cytosol | 1.3.3.6 | contig_46_41346_40306 | -
acyl-CoA oxidase (hexadecanoyl-CoA), peroxisomal | O2 + Palmitoyl-CoA => H2O2 + (2E)-Hexadecenoyl-CoA | cytosol | 1.3.3.6 | contig_46_41346_40306 | -
acyl-CoA oxidase | O2 + Myristoyl-CoA => H2O2 + (2E)-Tetradecenoyl-CoA | cytosol | 1.3.3.6 | contig_46_41346_40306 | -
acyl-CoA oxidase (dodecanoyl-CoA), peroxisomal | O2 + Lauroyl-CoA => H2O2 + (2E)-Dodecenoyl-CoA | cytosol | 1.3.3.6 | contig_46_41346_40306 | -
acyl-CoA oxidase (decanoyl-CoA), peroxisomal | O2 + Decanoyl-CoA => H2O2 + (2E)-Decenoyl-CoA | cytosol | 1.3.3.6 | contig_46_41346_40306 | -